AGORA2 Bacillus cereus 172560W: Caffeine metabolism
Organism: Bacillus cereus 172560W
4 reactions and 1 gene.

1. 1,7-dimethylxanthine:oxygen oxidoreductase (17DMXOR)
   Water + O2 + Paraxanthine → 1,7-Dimethyluric acid + Hydrogen peroxide  (cytosol)
   Genes: WP_000940072.1

2. 1-methylxanthine:oxygen oxidoreductase (1MXOR)
   1-Methylxanthine + Water + O2 → 1-Methyluric acid + Hydrogen peroxide  (cytosol)
   Genes: WP_000940072.1

3. 3,7-dimethylxanthine:oxygen oxidoreductase (37DMXOR)
   3,7-Dimethylxanthine + Water + O2 → 3,7-Dimethyluric acid + Hydrogen peroxide  (cytosol)
   Genes: WP_000940072.1

4. 7-methylxanthine:oxygen oxidoreductase (MXOR)
   7-Methylxanthine + Water + O2 → 7-Methyluric acid + Hydrogen peroxide  (cytosol)
   Genes: WP_000940072.1